Transport, periplasmatic in Escherichia coli DEC7C (part 4 of 5)
Subsystem of AGORA2 Escherichia coli DEC7C, a genome-scale metabolic model of Escherichia coli DEC7C, version 2.01. It holds 1154 reactions.

691. Isosorbide 5-Mononitrate  diffusion extracellular to periplasm
   Isosorbide 5-Mononitrate [extracellular space] <-> Isosorbide 5-Mononitrate [periplasm]

692. Ketoprofen Glucuronide diffusion extracellular to periplasm
   Ketoprofen Glucuronide [extracellular space] <-> Ketoprofen Glucuronide [periplasm]

693. Glucuronate transport in via proton symport Ketoprofen Glucuronide, periplasmatic
   H+ [periplasm] + Ketoprofen Glucuronide [periplasm] -> H+ [cytosol] + Ketoprofen Glucuronide [cytosol]

694. beta-glucuronidase reaction product export Ketoprofen (2-(3-Benzoylphenyl)Propionic Acid), periplasmatic
   Ketoprofen (2-(3-Benzoylphenyl)Propionic Acid) [cytosol] -> Ketoprofen (2-(3-Benzoylphenyl)Propionic Acid) [periplasm]

695. Ketoprofen (2-(3-Benzoylphenyl)Propionic Acid) diffusion extracellular to periplasm
   Ketoprofen (2-(3-Benzoylphenyl)Propionic Acid) [extracellular space] <-> Ketoprofen (2-(3-Benzoylphenyl)Propionic Acid) [periplasm]

696. potassium diffusion extracellular to periplasm
   potassium [extracellular space] <-> potassium [periplasm]

697. potassium transport via uniport reversible (facilitated diffusion), periplasmatic
   potassium [periplasm] <-> potassium [cytosol]

698. potassium proton antiporter irreversible, periplasmatic
   H+ [periplasm] + potassium [cytosol] -> H+ [cytosol] + potassium [periplasm]

699. Lactulose diffusion extracellular to periplasm
   Lactulose [extracellular space] <-> Lactulose [periplasm]

700. Lactulose transport via proton symport, periplasmatic
   H+ [periplasm] + Lactulose [periplasm] <-> H+ [cytosol] + Lactulose [cytosol]

701. D-lactate diffusion extracellular to periplasm
   D-lactate [extracellular space] <-> D-lactate [periplasm]

702. D-Lactate Transport via Proton Symport, periplasmatic
   H+ [periplasm] + D-lactate [periplasm] <-> H+ [cytosol] + D-lactate [cytosol]

703. L-lactate diffusion extracellular to periplasm
   L-lactate [extracellular space] <-> L-lactate [periplasm]

704. L-Lactate Reversible Transport via Proton Symport, periplasmatic
   H+ [periplasm] + L-lactate [periplasm] <-> H+ [cytosol] + L-lactate [cytosol]

705. Lactose diffusion extracellular to periplasm
   Lactose [extracellular space] <-> Lactose [periplasm]

706. lactose transport via ABC system (import), periplasmatic
   ATP [cytosol] + H2O [cytosol] + Lactose [periplasm] -> ADP [cytosol] + H+ [cytosol] + Lactose [cytosol] + phosphate [cytosol]

707. Lactose transport via proton symport, periplasmatic
   H+ [periplasm] + Lactose [periplasm] <-> H+ [cytosol] + Lactose [cytosol]

708. L-cysteate(1-) diffusion extracellular to periplasm
   L-cysteate(1-) [extracellular space] <-> L-cysteate(1-) [periplasm]

709. L-cysteate transport via ABC system, periplasmatic
   L-cysteate(1-) [periplasm] + ATP [cytosol] + H2O [cytosol] -> L-cysteate(1-) [cytosol] + ADP [cytosol] + H+ [cytosol] + phosphate [cytosol]

710. L-leucine diffusion extracellular to periplasm
   L-leucine [extracellular space] <-> L-leucine [periplasm]

711. L-leucine transport via ABC system, periplasmatic
   ATP [cytosol] + H2O [cytosol] + L-leucine [periplasm] -> ADP [cytosol] + H+ [cytosol] + L-leucine [cytosol] + phosphate [cytosol]

712. L-leucine reversible transport via proton symport, periplasmatic
   H+ [periplasm] + L-leucine [periplasm] <-> H+ [cytosol] + L-leucine [cytosol]

713. beta-glucuronidase reaction product export Losartan-E3174/ losartan-M6, periplasmatic
   Losartan-E3174/ losartan-M6 [cytosol] -> Losartan-E3174/ losartan-M6 [periplasm]

714. Losartan-E3174/ losartan-M6 diffusion extracellular to periplasm
   Losartan-E3174/ losartan-M6 [extracellular space] <-> Losartan-E3174/ losartan-M6 [periplasm]

715. Losartan-N1-glucuronide diffusion extracellular to periplasm
   Losartan-N1-glucuronide [extracellular space] <-> Losartan-N1-glucuronide [periplasm]

716. Glucuronate transport in via proton symport Losartan-N1-glucuronide, periplasmatic
   H+ [periplasm] + Losartan-N1-glucuronide [periplasm] -> H+ [cytosol] + Losartan-N1-glucuronide [cytosol]

717. Losartan-M4 (glucuronide derivative) diffusion extracellular to periplasm
   Losartan-M4 (glucuronide derivative) [extracellular space] <-> Losartan-M4 (glucuronide derivative) [periplasm]

718. Glucuronate transport in via proton symport Losartan-M4 (glucuronide derivative), periplasmatic
   H+ [periplasm] + Losartan-M4 (glucuronide derivative) [periplasm] -> H+ [cytosol] + Losartan-M4 (glucuronide derivative) [cytosol]

719. Losartan-N2-glucuronide / Losartan-M7 diffusion extracellular to periplasm
   Losartan-N2-glucuronide / Losartan-M7 [extracellular space] <-> Losartan-N2-glucuronide / Losartan-M7 [periplasm]

720. Glucuronate transport in via proton symport Losartan-N2-glucuronide / Losartan-M7, periplasmatic
   H+ [periplasm] + Losartan-N2-glucuronide / Losartan-M7 [periplasm] -> H+ [cytosol] + Losartan-N2-glucuronide / Losartan-M7 [cytosol]

721. beta-glucuronidase reaction product export Losartan, periplasmatic
   Losartan [cytosol] -> Losartan [periplasm]

722. Losartan diffusion extracellular to periplasm
   Losartan [extracellular space] <-> Losartan [periplasm]

723. Glycodeoxycholic Acid diffusion extracellular to periplasm
   Glycodeoxycholic Acid [extracellular space] <-> Glycodeoxycholic Acid [periplasm]

724. Maltohexaose diffusion extracellular to periplasm
   Maltohexaose [extracellular space] <-> Maltohexaose [periplasm]

725. maltohexaose transport via ABC system, periplasmatic
   ATP [cytosol] + H2O [cytosol] + Maltohexaose [periplasm] -> ADP [cytosol] + H+ [cytosol] + Maltohexaose [cytosol] + phosphate [cytosol]

726. maltotriose diffusion extracellular to periplasm
   maltotriose [extracellular space] <-> maltotriose [periplasm]

727. Maltotriose transport via ABC system, periplasmatic, EC 3.6.3
   ATP [cytosol] + H2O [cytosol] + maltotriose [periplasm] -> ADP [cytosol] + H+ [cytosol] + maltotriose [cytosol] + phosphate [cytosol]

728. Maltose diffusion extracellular to periplasm
   Maltose [extracellular space] <-> Maltose [periplasm]

729. maltose transport via ABC system, periplasmatic, EC 3.6.3.19
   ATP [cytosol] + H2O [cytosol] + Maltose [periplasm] -> ADP [cytosol] + H+ [cytosol] + Maltose [cytosol] + phosphate [cytosol]

730. maltose transport via PEP:Pyr PTS, periplasmatic
   Maltose [periplasm] + Phosphoenolpyruvate [cytosol] -> Maltose 6-phosphate [cytosol] + Pyruvate [cytosol]

731. (S)-malate(2-) diffusion extracellular to periplasm
   L-malate [extracellular space] <-> L-malate [periplasm]

732. Malate transport via proton symport (2 H), periplasmatic
   2 H+ [periplasm] + L-malate [periplasm] -> 2 H+ [cytosol] + L-malate [cytosol]

733. L-malate reversible transport via proton symport, periplasmatic
   H+ [periplasm] + L-malate [periplasm] <-> H+ [cytosol] + L-malate [cytosol]

734. D-Mannose 6-phosphate diffusion extracellular to periplasm
   D-Mannose 6-phosphate [extracellular space] <-> D-Mannose 6-phosphate [periplasm]

735. Mannose-6-phosphate transport via phosphate antiport, periplasmatic
   D-Mannose 6-phosphate [periplasm] + 2 phosphate [cytosol] -> D-Mannose 6-phosphate [cytosol] + 2 phosphate [periplasm]

736. mannotriose (beta-1,4) diffusion extracellular to periplasm
   mannotriose (beta-1,4) [extracellular space] <-> mannotriose (beta-1,4) [periplasm]

737. mannotriose transport via ABC transporter, periplasmatic
   ATP [cytosol] + H2O [cytosol] + mannotriose (beta-1,4) [periplasm] -> ADP [cytosol] + H+ [cytosol] + mannotriose (beta-1,4) [cytosol] + phosphate [cytosol]

738. D-Mannose diffusion extracellular to periplasm
   D-Mannose [extracellular space] <-> D-Mannose [periplasm]

739. mannose transport via ABC transporter, periplasmatic
   ATP [cytosol] + H2O [cytosol] + D-Mannose [periplasm] -> ADP [cytosol] + H+ [cytosol] + D-Mannose [cytosol] + phosphate [cytosol]

740. D-mannose transport via PEP:Pyr PTS, periplasmatic
   D-Mannose [periplasm] + Phosphoenolpyruvate [cytosol] -> D-Mannose 6-phosphate [cytosol] + Pyruvate [cytosol]

741. Midazolam-Glucuronide diffusion extracellular to periplasm
   Midazolam-Glucuronide [extracellular space] <-> Midazolam-Glucuronide [periplasm]

742. Glucuronate transport in via proton symport Midazolam-glucuronide, periplasmatic
   H+ [periplasm] + Midazolam-Glucuronide [periplasm] -> H+ [cytosol] + Midazolam-Glucuronide [cytosol]

743. Midazolam Glucuronide diffusion extracellular to periplasm
   Midazolam Glucuronide [extracellular space] <-> Midazolam Glucuronide [periplasm]

744. Glucuronate transport in via proton symport Midazolam Glucuronide, periplasmatic
   H+ [periplasm] + Midazolam Glucuronide [periplasm] -> H+ [cytosol] + Midazolam Glucuronide [cytosol]

745. beta-glucuronidase reaction product export Midazolam, periplasmatic
   Midazolam [cytosol] -> Midazolam [periplasm]

746. Midazolam diffusion extracellular to periplasm
   Midazolam [extracellular space] <-> Midazolam [periplasm]

747. Melibiose diffusion extracellular to periplasm
   Melibiose [extracellular space] <-> Melibiose [periplasm]

748. Melibiose transport in via symport, reversible, periplasmatic
   H+ [periplasm] + Melibiose [periplasm] <-> H+ [cytosol] + Melibiose [cytosol]

749. methanol diffusion extracellular to periplasm
   methanol [extracellular space] <-> methanol [periplasm]

750. Methanol Diffusion, periplasmatic
   methanol [periplasm] <-> methanol [cytosol]

751. L-methionyl-L-alanine diffusion extracellular to periplasm
   L-methionyl-L-alanine [extracellular space] <-> L-methionyl-L-alanine [periplasm]

752. L-methionyl-L-alanine transport via ABC system, periplasmatic
   ATP [cytosol] + H2O [cytosol] + L-methionyl-L-alanine [periplasm] -> ADP [cytosol] + H+ [cytosol] + L-methionyl-L-alanine [cytosol] + phosphate [cytosol]

753. L-methionine-R-sulfoxide diffusion extracellular to periplasm
   L-methionine-R-sulfoxide [extracellular space] <-> L-methionine-R-sulfoxide [periplasm]

754. L-methionine R-oxide transport via ABC system, periplasmatic
   ATP [cytosol] + H2O [cytosol] + L-methionine-R-sulfoxide [periplasm] -> ADP [cytosol] + H+ [cytosol] + L-methionine-R-sulfoxide [cytosol] + phosphate [cytosol]

755. L-Methionine Sulfoxide diffusion extracellular to periplasm
   L-Methionine Sulfoxide [extracellular space] <-> L-Methionine Sulfoxide [periplasm]

756. L-methionine S-oxide transport via ABC system, periplasmatic
   ATP [cytosol] + H2O [cytosol] + L-Methionine Sulfoxide [periplasm] -> ADP [cytosol] + H+ [cytosol] + L-Methionine Sulfoxide [cytosol] + phosphate [cytosol]

757. D-Methionine diffusion extracellular to periplasm
   D-Methionine [extracellular space] <-> D-Methionine [periplasm]

758. D-methionine transport via ABC system, periplasmatic
   ATP [cytosol] + H2O [cytosol] + D-Methionine [periplasm] -> ADP [cytosol] + H+ [cytosol] + D-Methionine [cytosol] + phosphate [cytosol]

759. L-methionine diffusion extracellular to periplasm
   L-methionine [extracellular space] <-> L-methionine [periplasm]

760. L-methionine transport via ABC system, periplasmatic
   ATP [cytosol] + H2O [cytosol] + L-methionine [periplasm] -> ADP [cytosol] + H+ [cytosol] + L-methionine [cytosol] + phosphate [cytosol]

761. magnesium diffusion extracellular to periplasm
   magnesium [extracellular space] <-> magnesium [periplasm]

762. magnesium transport via ABC system, periplasmatic
   ATP [cytosol] + H2O [cytosol] + magnesium [periplasm] -> ADP [cytosol] + H+ [cytosol] + magnesium [cytosol] + phosphate [cytosol]

763. magnesium transport in/out via permease (no H+), periplasmatic
   magnesium [cytosol] <-> magnesium [periplasm]

764. Misonidazole Glucuronide diffusion extracellular to periplasm
   Misonidazole Glucuronide [extracellular space] <-> Misonidazole Glucuronide [periplasm]

765. Glucuronate transport in via proton symport Misonidazole Glucuronide, periplasmatic
   H+ [periplasm] + Misonidazole Glucuronide [periplasm] -> H+ [cytosol] + Misonidazole Glucuronide [cytosol]

766. beta-glucuronidase reaction product export Misonidazole, periplasmatic
   Misonidazole [cytosol] -> Misonidazole [periplasm]

767. Misonidazole diffusion extracellular to periplasm
   Misonidazole [extracellular space] <-> Misonidazole [periplasm]

768. Menaquinone Secretion/ Uptake (Menaquinone 8), periplasmatic
   Menaquinone 8 [cytosol] <-> Menaquinone 8 [periplasm]

769. Menaquinone 8 diffusion extracellular to periplasm
   Menaquinone 8 [extracellular space] <-> Menaquinone 8 [periplasm]

770. Mn2+ diffusion extracellular to periplasm
   Mn2+ [extracellular space] <-> Mn2+ [periplasm]

771. manganese transport in via proton symport, periplasmatic
   H+ [periplasm] + Mn2+ [periplasm] -> H+ [cytosol] + Mn2+ [cytosol]

772. D-Mannitol diffusion extracellular to periplasm
   D-Mannitol [extracellular space] <-> D-Mannitol [periplasm]

773. mannitol transport via PEP:Pyr PTS, periplasmatic
   D-Mannitol [periplasm] + Phosphoenolpyruvate [cytosol] -> D-Mannitol 1-phosphate [cytosol] + Pyruvate [cytosol]

774. 3-(n-Morpholino)Propanesulfonic Acid diffusion extracellular to periplasm
   3-(n-Morpholino)Propanesulfonic Acid [extracellular space] <-> 3-(n-Morpholino)Propanesulfonic Acid [periplasm]

775. MOPS transport via ABC system, periplasmatic
   ATP [cytosol] + H2O [cytosol] + 3-(n-Morpholino)Propanesulfonic Acid [periplasm] -> ADP [cytosol] + H+ [cytosol] + 3-(n-Morpholino)Propanesulfonic Acid [cytosol] + phosphate [cytosol]

776. Menaquinone 7 secretion, periplasmatic
   Menaquinone 7 [cytosol] -> Menaquinone 7 [periplasm]

777. Menaquinone 7 diffusion extracellular to periplasm
   Menaquinone 7 [extracellular space] <-> Menaquinone 7 [periplasm]

778. Morphine 3-Glucuronide diffusion extracellular to periplasm
   Morphine 3-Glucuronide [extracellular space] <-> Morphine 3-Glucuronide [periplasm]

779. Glucuronate transport in via proton symport Morphine 3-Glucuronide, periplasmatic
   H+ [periplasm] + Morphine 3-Glucuronide [periplasm] -> H+ [cytosol] + Morphine 3-Glucuronide [cytosol]

780. Morphine 6-Glucuronide diffusion extracellular to periplasm
   Morphine 6-Glucuronide [extracellular space] <-> Morphine 6-Glucuronide [periplasm]

781. Glucuronate transport in via proton symport Morphine 6-Glucuronide, periplasmatic
   H+ [periplasm] + Morphine 6-Glucuronide [periplasm] -> H+ [cytosol] + Morphine 6-Glucuronide [cytosol]

782. beta-glucuronidase reaction product export Morphine, periplasmatic
   Morphine [cytosol] -> Morphine [periplasm]

783. Morphine diffusion extracellular to periplasm
   Morphine [extracellular space] <-> Morphine [periplasm]

784. methanesulfonate diffusion extracellular to periplasm
   methanesulfonate [extracellular space] <-> methanesulfonate [periplasm]

785. methanesulfonate transport via ABC system (periplasm), periplasmatic
   ATP [cytosol] + H2O [cytosol] + methanesulfonate [periplasm] -> ADP [cytosol] + H+ [cytosol] + methanesulfonate [cytosol] + phosphate [cytosol]

786. Transport of Thf, Extracellular , periplasmatic
   5-Methyltetrahydrofolate [cytosol] -> 5-Methyltetrahydrofolate [periplasm]

787. Metronidazole Beta-D-Glucuronide diffusion extracellular to periplasm
   Metronidazole Beta-D-Glucuronide [extracellular space] <-> Metronidazole Beta-D-Glucuronide [periplasm]

788. Glucuronate transport in via proton symport Metronidazole Beta-D-Glucuronide, periplasmatic
   H+ [periplasm] + Metronidazole Beta-D-Glucuronide [periplasm] -> H+ [cytosol] + Metronidazole Beta-D-Glucuronide [cytosol]

789. beta-glucuronidase reaction product export Metronidazole, periplasmatic
   Metronidazole [cytosol] -> Metronidazole [periplasm]

790. Metronidazole diffusion extracellular to periplasm
   Metronidazole [extracellular space] <-> Metronidazole [periplasm]

791. Sodium diffusion extracellular to periplasm
   Sodium [extracellular space] <-> Sodium [periplasm]

792. Nicotinic acid transport by proton symport reversible, periplasmatic
   H+ [cytosol] + Nicotinate [cytosol] <-> H+ [periplasm] + Nicotinate [periplasm]

793. Nicotinate diffusion extracellular to periplasm
   Nicotinate [extracellular space] <-> Nicotinate [periplasm]

794. Sodium Proton Antiporter (H:Na Is 1:1), periplasmatic
   H+ [periplasm] + Sodium [cytosol] <-> H+ [cytosol] + Sodium [periplasm]

795. Nicotinamide transport by proton symport reversible, periplasmatic
   H+ [cytosol] + Nicotinamide [cytosol] <-> H+ [periplasm] + Nicotinamide [periplasm]

796. Nicotinamide diffusion extracellular to periplasm
   Nicotinamide [extracellular space] <-> Nicotinamide [periplasm]

797. Nitrosochloramphenicol diffusion extracellular to periplasm
   Nitrosochloramphenicol [extracellular space] <-> Nitrosochloramphenicol [periplasm]

798. Transport of Ammonium ion, periplasmatic
   Ammonium [periplasm] <-> Ammonium [cytosol]

799. Ammonium diffusion extracellular to periplasm
   Ammonium [extracellular space] <-> Ammonium [periplasm]

800. NMN diffusion extracellular to periplasm
   NMN [extracellular space] <-> NMN [periplasm]

801. NMN permease, periplasmatic
   NMN [periplasm] -> NMN [cytosol]

802. Nitrite diffusion extracellular to periplasm
   Nitrite [extracellular space] <-> Nitrite [periplasm]

803. nitrite transport in via proton symport, irreversible, periplasmatic
   H+ [periplasm] + Nitrite [periplasm] -> H+ [cytosol] + Nitrite [cytosol]

804. nitrate transport in via nitrite antiport, periplasmatic
   Nitrite [cytosol] + Nitrate [periplasm] -> Nitrite [periplasm] + Nitrate [cytosol]

805. Nitrate diffusion extracellular to periplasm
   Nitrate [extracellular space] <-> Nitrate [periplasm]

806. nitrate transport via ABC system, periplasmatic, EC 3.6.3.26
   ATP [cytosol] + H2O [cytosol] + Nitrate [periplasm] -> ADP [cytosol] + H+ [cytosol] + Nitrate [cytosol] + phosphate [cytosol]

807. nitrate transport in via proton symport, periplasmatic
   H+ [periplasm] + Nitrate [periplasm] -> H+ [cytosol] + Nitrate [cytosol]

808. Nisoldipine (M5) Glucuronide diffusion extracellular to periplasm
   Nisoldipine (M5) Glucuronide [extracellular space] <-> Nisoldipine (M5) Glucuronide [periplasm]

809. Glucuronate transport in via proton symport Nisoldipine (M5) Glucuronide, periplasmatic
   H+ [periplasm] + Nisoldipine (M5) Glucuronide [periplasm] -> H+ [cytosol] + Nisoldipine (M5) Glucuronide [cytosol]

810. beta-glucuronidase reaction product export Nisoldipine (M5), periplasmatic
   Nisoldipine (M5) [cytosol] -> Nisoldipine (M5) [periplasm]

811. Nisoldipine (M5) diffusion extracellular to periplasm
   Nisoldipine (M5) [extracellular space] <-> Nisoldipine (M5) [periplasm]

812. Norverapamil Glucuronide diffusion extracellular to periplasm
   Norverapamil Glucuronide [extracellular space] <-> Norverapamil Glucuronide [periplasm]

813. Glucuronate transport in via proton symport Norverapamil Glucuronide, periplasmatic
   H+ [periplasm] + Norverapamil Glucuronide [periplasm] -> H+ [cytosol] + Norverapamil Glucuronide [cytosol]

814. Norverapamil diffusion extracellular to periplasm
   Norverapamil [extracellular space] <-> Norverapamil [periplasm]

815. Nitrazepam, Benzalin, Neozepam diffusion extracellular to periplasm
   Nitrazepam, Benzalin, Neozepam [extracellular space] <-> Nitrazepam, Benzalin, Neozepam [periplasm]

816. N-Hydroxylated Phenacetin Glucuronide diffusion extracellular to periplasm
   N-Hydroxylated Phenacetin Glucuronide [extracellular space] <-> N-Hydroxylated Phenacetin Glucuronide [periplasm]

817. Glucuronate transport in via proton symport N-Hydroxylated Phenacetin Glucuronide, periplasmatic
   N-Hydroxylated Phenacetin Glucuronide [periplasm] + H+ [periplasm] -> N-Hydroxylated Phenacetin Glucuronide [cytosol] + H+ [cytosol]

818. beta-glucuronidase reaction product export N-Hydroxylated Phenacetin, periplasmatic
   N-Hydroxylated Phenacetin [cytosol] -> N-Hydroxylated Phenacetin [periplasm]

819. N-Hydroxylated Phenacetin diffusion extracellular to periplasm
   N-Hydroxylated Phenacetin [extracellular space] <-> N-Hydroxylated Phenacetin [periplasm]

820. O2 transport in via diffusion, periplasmatic
   O2 [periplasm] -> O2 [cytosol]

821. O2 diffusion extracellular to periplasm
   O2 [extracellular space] <-> O2 [periplasm]

822. octadecanoate (n-C18:0) diffusion extracellular to periplasm
   octadecanoate (n-C18:0) [extracellular space] <-> octadecanoate (n-C18:0) [periplasm]

823. Octadecanoate transport via proton symport, periplasmatic
   H+ [periplasm] + octadecanoate (n-C18:0) [periplasm] -> H+ [cytosol] + octadecanoate (n-C18:0) [cytosol]

824. O-Desmethylepigalantamine Glucuronide diffusion extracellular to periplasm
   O-Desmethylepigalantamine Glucuronide [extracellular space] <-> O-Desmethylepigalantamine Glucuronide [periplasm]

825. Glucuronate transport in via proton symport O-Desmethylepigalantamine Glucuronide, periplasmatic
   H+ [periplasm] + O-Desmethylepigalantamine Glucuronide [periplasm] -> H+ [cytosol] + O-Desmethylepigalantamine Glucuronide [cytosol]

826. beta-glucuronidase reaction product export O-Desmethylepigalantamine, periplasmatic
   O-Desmethylepigalantamine [cytosol] -> O-Desmethylepigalantamine [periplasm]

827. O-Desmethylepigalantamine diffusion extracellular to periplasm
   O-Desmethylepigalantamine [extracellular space] <-> O-Desmethylepigalantamine [periplasm]

828. O-Desmethylgalantamine Glucuronide diffusion extracellular to periplasm
   O-Desmethylgalantamine Glucuronide [extracellular space] <-> O-Desmethylgalantamine Glucuronide [periplasm]

829. Glucuronate transport in via proton symport O-Desmethylgalantamine Glucuronide, periplasmatic
   H+ [periplasm] + O-Desmethylgalantamine Glucuronide [periplasm] -> H+ [cytosol] + O-Desmethylgalantamine Glucuronide [cytosol]

830. beta-glucuronidase reaction product export O-Desmethylgalantamine, periplasmatic
   O-Desmethylgalantamine [cytosol] -> O-Desmethylgalantamine [periplasm]

831. O-Desmethylgalantamine diffusion extracellular to periplasm
   O-Desmethylgalantamine [extracellular space] <-> O-Desmethylgalantamine [periplasm]

832. Etravarine Monohydroxylated Glucuronide (M7) diffusion extracellular to periplasm
   Etravarine Monohydroxylated Glucuronide (M7) [extracellular space] <-> Etravarine Monohydroxylated Glucuronide (M7) [periplasm]

833. Glucuronate transport in via proton symport Etravarine Monohydroxylated Glucuronide (M7), periplasmatic
   H+ [periplasm] + Etravarine Monohydroxylated Glucuronide (M7) [periplasm] -> H+ [cytosol] + Etravarine Monohydroxylated Glucuronide (M7) [cytosol]

834. beta-glucuronidase reaction product export Etravarine Monohydroxylated (M1  M2  M3), periplasmatic
   Etravarine Monohydroxylated (M1, M2, M3) [cytosol] -> Etravarine Monohydroxylated (M1, M2, M3) [periplasm]

835. Etravarine Monohydroxylated (M1, M2, M3) diffusion extracellular to periplasm
   Etravarine Monohydroxylated (M1, M2, M3) [extracellular space] <-> Etravarine Monohydroxylated (M1, M2, M3) [periplasm]

836. Phenobarbital O-Glucuronide diffusion extracellular to periplasm
   Phenobarbital O-Glucuronide [extracellular space] <-> Phenobarbital O-Glucuronide [periplasm]

837. Glucuronate transport in via proton symport Phenobarbital O-Glucuronide, periplasmatic
   H+ [periplasm] + Phenobarbital O-Glucuronide [periplasm] -> H+ [cytosol] + Phenobarbital O-Glucuronide [cytosol]

838. beta-glucuronidase reaction product export P-Hydroxyphenobarbital, periplasmatic
   P-Hydroxyphenobarbital [cytosol] -> P-Hydroxyphenobarbital [periplasm]

839. P-Hydroxyphenobarbital diffusion extracellular to periplasm
   P-Hydroxyphenobarbital [extracellular space] <-> P-Hydroxyphenobarbital [periplasm]

840. Oxalate secretion by diffusion, periplasmatic
   oxalate(2-) [cytosol] -> oxalate(2-) [periplasm]

841. oxalate(2-) diffusion extracellular to periplasm
   oxalate(2-) [extracellular space] <-> oxalate(2-) [periplasm]

842. phenylacetate diffusion extracellular to periplasm
   phenylacetate [extracellular space] <-> phenylacetate [periplasm]

843. phenylacetate transport in via proton symporter, periplasmatic
   H+ [periplasm] + phenylacetate [periplasm] <-> H+ [cytosol] + phenylacetate [cytosol]

844. Lead diffusion extracellular to periplasm
   Lead [extracellular space] <-> Lead [periplasm]

845. Lead (Pb+2) ABC transporter, periplasmatic
   ATP [cytosol] + H2O [cytosol] + Lead [cytosol] -> ADP [cytosol] + H+ [cytosol] + Lead [periplasm] + phosphate [cytosol]

846. p-Cresol diffusion extracellular to periplasm
   p-Cresol [extracellular space] <-> p-Cresol [periplasm]

847. p-cresol transport via proton symport, periplasmatic
   H+ [periplasm] + p-Cresol [periplasm] <-> H+ [cytosol] + p-Cresol [cytosol]

848. Protoheme diffusion extracellular to periplasm
   Protoheme [extracellular space] <-> Protoheme [periplasm]

849. Heme transport via ABC system, periplasmatic
   ATP [cytosol] + H2O [cytosol] + Protoheme [periplasm] -> ADP [cytosol] + H+ [cytosol] + Protoheme [cytosol] + phosphate [cytosol]

850. L-phenylalanine diffusion extracellular to periplasm
   L-phenylalanine [extracellular space] <-> L-phenylalanine [periplasm]

851. L-phenylalanine transport via proton symport, periplasmatic
   H+ [periplasm] + L-phenylalanine [periplasm] -> H+ [cytosol] + L-phenylalanine [cytosol]

852. Transport of L-Phenylalanine  via Diffusion, periplasmatic
   L-phenylalanine [periplasm] <-> L-phenylalanine [cytosol]

853. 3-(3-Hydroxyphenyl)Propionate Glucuronide diffusion extracellular to periplasm
   3-(3-Hydroxyphenyl)Propionate Glucuronide [extracellular space] <-> 3-(3-Hydroxyphenyl)Propionate Glucuronide [periplasm]

854. Glucuronate transport in via proton symport 3-(3-Hydroxyphenyl)Propionate Glucuronide, periplasmatic
   H+ [periplasm] + 3-(3-Hydroxyphenyl)Propionate Glucuronide [periplasm] -> H+ [cytosol] + 3-(3-Hydroxyphenyl)Propionate Glucuronide [cytosol]

855. beta-glucuronidase reaction product export 3-(3-hydroxyphenyl)propionate, periplasmatic
   p-hydroxyphenylpropionic acid [cytosol] -> p-hydroxyphenylpropionic acid [periplasm]

856. p-hydroxyphenylpropionic acid diffusion extracellular to periplasm
   p-hydroxyphenylpropionic acid [extracellular space] <-> p-hydroxyphenylpropionic acid [periplasm]

857. Phenacetin Glucuronide diffusion extracellular to periplasm
   Phenacetin Glucuronide [extracellular space] <-> Phenacetin Glucuronide [periplasm]

858. Glucuronate transport in via proton symport Phenacetin Glucuronide, periplasmatic
   H+ [periplasm] + Phenacetin Glucuronide [periplasm] -> H+ [cytosol] + Phenacetin Glucuronide [cytosol]

859. Pimelate diffusion extracellular to periplasm
   Pimelate [extracellular space] <-> Pimelate [periplasm]

860. pimelate transport via diffusion, reversible, periplasmatic
   Pimelate [periplasm] <-> Pimelate [cytosol]

861. phosphate transport via ABC system, periplasmatic
   ATP [cytosol] + H2O [cytosol] + phosphate [periplasm] -> ADP [cytosol] + H+ [cytosol] + 2 phosphate [cytosol]

862. PIt6b irreversible, periplasmatic
   H+ [periplasm] + phosphate [periplasm] -> H+ [cytosol] + phosphate [cytosol]

863. PIt7ir, periplasmatic
   3 Sodium [periplasm] + phosphate [periplasm] -> 3 Sodium [cytosol] + phosphate [cytosol]

864. hydrogenphosphate diffusion extracellular to periplasm
   phosphate [extracellular space] <-> phosphate [periplasm]

865. (R)-Pantothenate diffusion extracellular to periplasm
   (R)-Pantothenate [extracellular space] <-> (R)-Pantothenate [periplasm]

866. Pantothenate sodium symporter, periplasmatic
   Sodium [periplasm] + (R)-Pantothenate [periplasm] -> Sodium [cytosol] + (R)-Pantothenate [cytosol]

867. Propionate transport via proton symport reversible, periplasmatic
   H+ [cytosol] + Propionate [cytosol] <-> H+ [periplasm] + Propionate [periplasm]

868. propionate diffusion extracellular to periplasm
   Propionate [extracellular space] <-> Propionate [periplasm]

869. Diphosphate exporter, periplasmatic
   Diphosphate [cytosol] -> Diphosphate [periplasm]

870. Diphosphate diffusion extracellular to periplasm
   Diphosphate [extracellular space] <-> Diphosphate [periplasm]

871. Phenylpropanoate diffusion extracellular to periplasm
   Phenylpropanoate [extracellular space] <-> Phenylpropanoate [periplasm]

872. 3-phenylpropionate transport via proton symport, reversible, periplasmatic
   H+ [periplasm] + Phenylpropanoate [periplasm] <-> H+ [cytosol] + Phenylpropanoate [cytosol]

873. Probenecid Acyl Beta-D-Glucuronide diffusion extracellular to periplasm
   Probenecid Acyl Beta-D-Glucuronide [extracellular space] <-> Probenecid Acyl Beta-D-Glucuronide [periplasm]

874. Glucuronate transport in via proton symport Probenecid Acyl Beta-D-Glucuronide, periplasmatic
   H+ [periplasm] + Probenecid Acyl Beta-D-Glucuronide [periplasm] -> H+ [cytosol] + Probenecid Acyl Beta-D-Glucuronide [cytosol]

875. beta-glucuronidase reaction product export Probenecid, periplasmatic
   Probenecid [cytosol] -> Probenecid [periplasm]

876. Probenecid diffusion extracellular to periplasm
   Probenecid [extracellular space] <-> Probenecid [periplasm]

877. Prontosil Glucuronide diffusion extracellular to periplasm
   Prontosil Glucuronide [extracellular space] <-> Prontosil Glucuronide [periplasm]

878. Glucuronate transport in via proton symport Prontosil Glucuronide, periplasmatic
   H+ [periplasm] + Prontosil Glucuronide [periplasm] -> H+ [cytosol] + Prontosil Glucuronide [cytosol]

879. beta-glucuronidase reaction product export Prontosil, periplasmatic
   Prontosil [cytosol] -> Prontosil [periplasm]

880. Prontosil diffusion extracellular to periplasm
   Prontosil [extracellular space] <-> Prontosil [periplasm]

881. Propranolol Glucuronide diffusion extracellular to periplasm
   Propranolol Glucuronide [extracellular space] <-> Propranolol Glucuronide [periplasm]

882. Glucuronate transport in via proton symport Propranolol Glucuronide, periplasmatic
   H+ [periplasm] + Propranolol Glucuronide [periplasm] -> H+ [cytosol] + Propranolol Glucuronide [cytosol]

883. beta-glucuronidase reaction product export Propranolol, periplasmatic
   Propranolol [cytosol] -> Propranolol [periplasm]

884. Propranolol diffusion extracellular to periplasm
   Propranolol [extracellular space] <-> Propranolol [periplasm]

885. L-proline diffusion extracellular to periplasm
   L-proline [extracellular space] <-> L-proline [periplasm]

886. Transport of Proline via Pat4, periplasmatic
   L-proline [periplasm] <-> L-proline [cytosol]

887. L-proline transport via ABC system, periplasmatic
   ATP [cytosol] + H2O [cytosol] + L-proline [periplasm] -> ADP [cytosol] + H+ [cytosol] + phosphate [cytosol] + L-proline [cytosol]

888. L proline transport in via proton symport, periplasmatic
   H+ [periplasm] + L-proline [periplasm] -> H+ [cytosol] + L-proline [cytosol]

889. Na+/Proline-L Symporter, periplasmatic
   Sodium [periplasm] + L-proline [periplasm] -> Sodium [cytosol] + L-proline [cytosol]

890. Paroxetine Mii Glucuronide diffusion extracellular to periplasm
   Paroxetine Mii Glucuronide [extracellular space] <-> Paroxetine Mii Glucuronide [periplasm]

891. Glucuronate transport in via proton symport Paroxetine Mii Glucuronide, periplasmatic
   H+ [periplasm] + Paroxetine Mii Glucuronide [periplasm] -> H+ [cytosol] + Paroxetine Mii Glucuronide [cytosol]

892. beta-glucuronidase reaction product export Paroxetine Mii, periplasmatic
   Paroxetine Mii [cytosol] -> Paroxetine Mii [periplasm]

893. Paroxetine Mii diffusion extracellular to periplasm
   Paroxetine Mii [extracellular space] <-> Paroxetine Mii [periplasm]

894. Paroxetine Mi Glucuronide diffusion extracellular to periplasm
   Paroxetine Mi Glucuronide [extracellular space] <-> Paroxetine Mi Glucuronide [periplasm]

895. Glucuronate transport in via proton symport Paroxetine Mi Glucuronide, periplasmatic
   H+ [periplasm] + Paroxetine Mi Glucuronide [periplasm] -> H+ [cytosol] + Paroxetine Mi Glucuronide [cytosol]

896. beta-glucuronidase reaction product export Paroxetine Mi, periplasmatic
   Paroxetine Mi [cytosol] -> Paroxetine Mi [periplasm]

897. Paroxetine Mi diffusion extracellular to periplasm
   Paroxetine Mi [extracellular space] <-> Paroxetine Mi [periplasm]

898. pitavastatin-glucuronide diffusion extracellular to periplasm
   pitavastatin-glucuronide [extracellular space] <-> pitavastatin-glucuronide [periplasm]

899. Glucuronate transport in via proton symport pitavastatin-glucuronide, periplasmatic
   H+ [periplasm] + pitavastatin-glucuronide [periplasm] -> H+ [cytosol] + pitavastatin-glucuronide [cytosol]

900. beta-glucuronidase reaction product export pitavastatin, periplasmatic
   pitavastatin [cytosol] -> pitavastatin [periplasm]

901. pitavastatin diffusion extracellular to periplasm
   pitavastatin [extracellular space] <-> pitavastatin [periplasm]

902. pravastatin glucuronide diffusion extracellular to periplasm
   pravastatin glucuronide [extracellular space] <-> pravastatin glucuronide [periplasm]

903. Glucuronate transport in via proton symport pravastatin glucuronide, periplasmatic
   H+ [periplasm] + pravastatin glucuronide [periplasm] -> H+ [cytosol] + pravastatin glucuronide [cytosol]

904. beta-glucuronidase reaction product export pravastatin, periplasmatic
   pravastatin [cytosol] -> pravastatin [periplasm]

905. pravastatin diffusion extracellular to periplasm
   pravastatin [extracellular space] <-> pravastatin [periplasm]

906. Pyridoxamine diffusion extracellular to periplasm
   Pyridoxamine [extracellular space] <-> Pyridoxamine [periplasm]

907. Pyridoxamine transport via ECF transporter, periplasmatic
   ATP [cytosol] + H2O [cytosol] + Pyridoxamine [periplasm] -> ADP [cytosol] + H+ [cytosol] + phosphate [cytosol] + Pyridoxamine [cytosol]

908. Pyridoxine diffusion extracellular to periplasm
   Pyridoxine [extracellular space] <-> Pyridoxine [periplasm]

909. Pyridoxine transport via ECF transporter, periplasmatic
   ATP [cytosol] + H2O [cytosol] + Pyridoxine [periplasm] -> ADP [cytosol] + H+ [cytosol] + phosphate [cytosol] + Pyridoxine [cytosol]

910. Pyridoxal diffusion extracellular to periplasm
   Pyridoxal [extracellular space] <-> Pyridoxal [periplasm]

911. Pyridoxal transport via ECF transporter, periplasmatic
   ATP [cytosol] + H2O [cytosol] + Pyridoxal [periplasm] -> ADP [cytosol] + H+ [cytosol] + phosphate [cytosol] + Pyridoxal [cytosol]

912. Lactam N-Glucuronide Of R406 diffusion extracellular to periplasm
   Lactam N-Glucuronide Of R406 [extracellular space] <-> Lactam N-Glucuronide Of R406 [periplasm]

913. Glucuronate transport in via proton symport Lactam N-Glucuronide Of R406, periplasmatic
   H+ [periplasm] + Lactam N-Glucuronide Of R406 [periplasm] -> H+ [cytosol] + Lactam N-Glucuronide Of R406 [cytosol]

914. beta-glucuronidase reaction product export R406, periplasmatic
   R406 [cytosol] -> R406 [periplasm]

915. R406 diffusion extracellular to periplasm
   R406 [extracellular space] <-> R406 [periplasm]

916. Glucuronide R529 diffusion extracellular to periplasm
   Glucuronide R529 [extracellular space] <-> Glucuronide R529 [periplasm]

917. Glucuronate transport in via proton symport Glucuronide R529, periplasmatic
   H+ [periplasm] + Glucuronide R529 [periplasm] -> H+ [cytosol] + Glucuronide R529 [cytosol]

918. beta-glucuronidase reaction product export R529, periplasmatic
   R529 [cytosol] -> R529 [periplasm]

919. R529 diffusion extracellular to periplasm
   R529 [extracellular space] <-> R529 [periplasm]

920. R788 (Fostamatinib) diffusion extracellular to periplasm
   R788 (Fostamatinib) [extracellular space] <-> R788 (Fostamatinib) [periplasm]

921. regorafenib-N-?î?Ö-glucuronide diffusion extracellular to periplasm
   regorafenib-N-ß-glucuronide [extracellular space] <-> regorafenib-N-ß-glucuronide [periplasm]

922. Glucuronate transport in via proton symport regorafenib-glucuronide, periplasmatic
   H+ [periplasm] + regorafenib-N-ß-glucuronide [periplasm] -> H+ [cytosol] + regorafenib-N-ß-glucuronide [cytosol]

923. beta-glucuronidase reaction product export regorafenib, periplasmatic
   Regorafenib [cytosol] -> Regorafenib [periplasm]

924. Regorafenib diffusion extracellular to periplasm
   Regorafenib [extracellular space] <-> Regorafenib [periplasm]

925. Repaglinide Acyl-Beta-D-Glucuronide diffusion extracellular to periplasm
   Repaglinide Acyl-Beta-D-Glucuronide [extracellular space] <-> Repaglinide Acyl-Beta-D-Glucuronide [periplasm]

926. Glucuronate transport in via proton symport Repaglinide Acyl-Beta-D-Glucuronide, periplasmatic
   H+ [periplasm] + Repaglinide Acyl-Beta-D-Glucuronide [periplasm] -> H+ [cytosol] + Repaglinide Acyl-Beta-D-Glucuronide [cytosol]

927. beta-glucuronidase reaction product export Repaglinide, periplasmatic
   Repaglinide [cytosol] -> Repaglinide [periplasm]

928. Repaglinide diffusion extracellular to periplasm
   Repaglinide [extracellular space] <-> Repaglinide [periplasm]

929. Riboflavin diffusion extracellular to periplasm
   Riboflavin [extracellular space] <-> Riboflavin [periplasm]

930. riboflavin transport in via proton symport reversible, periplasmatic
   H+ [periplasm] + Riboflavin [periplasm] <-> H+ [cytosol] + Riboflavin [cytosol]

931. D-ribose diffusion extracellular to periplasm
   D-ribose [extracellular space] <-> D-ribose [periplasm]

932. D-ribose transport via ABC system, periplasmatic, EC 3.6.3.17
   ATP [cytosol] + H2O [cytosol] + D-ribose [periplasm] -> ADP [cytosol] + H+ [cytosol] + phosphate [cytosol] + D-ribose [cytosol]

933. D-ribose transport out via ABC system, periplasmatic
   ATP [cytosol] + H2O [cytosol] + D-ribose [cytosol] -> ADP [cytosol] + H+ [cytosol] + phosphate [cytosol] + D-ribose [periplasm]

934. SKF 104557 Carbamyl Glucuronide diffusion extracellular to periplasm
   SKF 104557 Carbamyl Glucuronide [extracellular space] <-> SKF 104557 Carbamyl Glucuronide [periplasm]

935. Glucuronate transport in via proton symport SKF 104557 Carbamyl Glucuronide, periplasmatic
   H+ [periplasm] + SKF 104557 Carbamyl Glucuronide [periplasm] -> H+ [cytosol] + SKF 104557 Carbamyl Glucuronide [cytosol]